Fatty acid degradation in Mycobacterium canettii CIPT 140060008
Subsystem of Path2Models BMID000000142460, a genome-scale metabolic model of Mycobacterium canettii CIPT 140060008. It holds 25 reactions and 41 genes.
The model assigns no subsystems; reactions are grouped by the KEGG pathway of their KEGG reaction, so a group may be only a fragment of its pathway. Arrows are two-way because the pipeline did not curate directions.

1. (S)-3-Hydroxybutanoyl-CoA:NAD+ oxidoreductase, EC 1.1.1.157, 1.1.1.211, 1.1.1.35
   H(+) + NADH(2-) + acetoacetyl-CoA(4-) ⇌ (S)-3-hydroxybutanoyl-CoA(4-) + NAD(+)  (intracellular)
   Genes: BN44_10941 or BN44_10518 or BN44_20286

2. (S)-3-Hydroxybutanoyl-CoA hydro-lyase, EC 4.2.1.-, 4.2.1.116, 4.2.1.17, 4.2.1.55
   H2O + crotonoyl-CoA(4-) ⇌ (S)-3-hydroxybutanoyl-CoA(4-)  (intracellular)
   Genes: BN44_10256 or BN44_10504 or BN44_10692 or BN44_10739 or BN44_10741 or BN44_10941 or BN44_10989 or BN44_110004 or BN44_110042 or BN44_11073 or BN44_11186 or BN44_11187 or BN44_11271 or BN44_11272 or BN44_120181 or BN44_20026 or BN44_40206 or BN44_50472 or BN44_60130 or BN44_60298 or BN44_60535 or BN44_80035

3. (S)-3-Hydroxybutanoyl-CoA 3-epimerase, EC 5.1.2.3
   (R)-3-hydroxybutanoyl-CoA(4-) ⇌ (S)-3-hydroxybutanoyl-CoA(4-)  (intracellular)
   Genes: BN44_10941

4. (S)-hydroxyhexanoyl-CoA:NAD+ oxidoreductase, EC 1.1.1.211, 1.1.1.35
   H(+) + NADH(2-) + 3-oxohexanoyl-CoA ⇌ (S)-3-hydroxyhexanoyl-CoA + NAD(+)  (intracellular)
   Genes: BN44_10941

5. (S)-Hydroxyhexanoyl-CoA hydro-lyase, EC 4.2.1.-, 4.2.1.17, 4.2.1.74
   H2O + trans-hex-2-enoyl-CoA ⇌ (S)-3-hydroxyhexanoyl-CoA  (intracellular)
   Genes: BN44_10256 or BN44_10504 or BN44_10692 or BN44_10739 or BN44_10741 or BN44_10941 or BN44_10989 or BN44_110004 or BN44_110042 or BN44_11073 or BN44_11186 or BN44_11187 or BN44_11271 or BN44_11272 or BN44_120181 or BN44_20026 or BN44_40206 or BN44_50472 or BN44_60130 or BN44_60298 or BN44_60535 or BN44_80035

6. (S)-hydroxyoctanoyl-CoA:NAD+ oxidoreductase, EC 1.1.1.211, 1.1.1.35
   H(+) + NADH(2-) + 3-oxooctanoyl-CoA ⇌ (S)-3-hydroxyoctanoyl-CoA + NAD(+)  (intracellular)
   Genes: BN44_10941

7. (S)-Hydroxyoctanoyl-CoA hydro-lyase, EC 4.2.1.17, 4.2.1.74
   H2O + trans-oct-2-enoyl-CoA ⇌ (S)-3-hydroxyoctanoyl-CoA  (intracellular)
   Genes: BN44_10256 or BN44_10504 or BN44_10692 or BN44_10739 or BN44_10741 or BN44_10941 or BN44_10989 or BN44_110004 or BN44_110042 or BN44_11073 or BN44_11186 or BN44_11187 or BN44_11271 or BN44_11272 or BN44_120181 or BN44_20026 or BN44_40206 or BN44_50472 or BN44_60130 or BN44_60298 or BN44_60535 or BN44_80035

8. (S)-hydroxydecanoyl-CoA:NAD+ oxidoreductase, EC 1.1.1.211, 1.1.1.35
   H(+) + NADH(2-) + 3-oxodecanoyl-CoA ⇌ (S)-3-hydroxydecanoyl-CoA + NAD(+)  (intracellular)
   Genes: BN44_10941

9. (S)-Hydroxydecanoyl-CoA hydro-lyase, EC 4.2.1.17, 4.2.1.74
   H2O + trans-dec-2-enoyl-CoA ⇌ (S)-3-hydroxydecanoyl-CoA  (intracellular)
   Genes: BN44_10256 or BN44_10504 or BN44_10692 or BN44_10739 or BN44_10741 or BN44_10941 or BN44_10989 or BN44_110004 or BN44_110042 or BN44_11073 or BN44_11186 or BN44_11187 or BN44_11271 or BN44_11272 or BN44_120181 or BN44_20026 or BN44_40206 or BN44_50472 or BN44_60130 or BN44_60298 or BN44_60535 or BN44_80035

10. (S)-3-hydroxydodecanoyl-CoA:NAD+ oxidoreductase, EC 1.1.1.211, 1.1.1.35
   H(+) + NADH(2-) + 3-oxolauroyl-CoA ⇌ (S)-3-hydroxylauroyl-CoA + NAD(+)  (intracellular)
   Genes: BN44_10941

11. (S)-3-Hydroxydodecanoyl-CoA hydro-lyase, EC 4.2.1.17, 4.2.1.74
   H2O + trans-dodec-2-enoyl-CoA(4-) ⇌ (S)-3-hydroxylauroyl-CoA  (intracellular)
   Genes: BN44_10256 or BN44_10504 or BN44_10692 or BN44_10739 or BN44_10741 or BN44_10941 or BN44_10989 or BN44_110004 or BN44_110042 or BN44_11073 or BN44_11186 or BN44_11187 or BN44_11271 or BN44_11272 or BN44_120181 or BN44_20026 or BN44_40206 or BN44_50472 or BN44_60130 or BN44_60298 or BN44_60535 or BN44_80035

12. primary_alcohol:NAD+ oxidoreductase, EC 1.1.1.1, 1.1.1.71
   H(+) + NADH(2-) + aldehyde ⇌ NAD(+) + a primary alcohol  (intracellular)
   Genes: BN44_10831 or BN44_40124 or BN44_60602

13. Alkane,reduced-rubredoxin:oxygen 1-oxidoreductase, EC 1.14.15.3
   A + dioxygen + a reduced rubredoxin ⇌ H2O + an oxidized rubredoxin + a primary alcohol  (intracellular)
   Genes: BN44_70036

14. Fatty acid,reduced rubredoxin:oxygen oxidoreductase (omega-hydroxylating), EC 1.14.15.3
   H2O + an oxidized rubredoxin + omega-hydroxy fatty acid ⇌ dioxygen + a reduced rubredoxin + fatty acid anion  (intracellular)
   Genes: BN44_70036

15. Fatty acid,reduced-flavoprotein:oxygen oxidoreductase (omega-hydroxylating), EC 1.14.15.3
   H2O + an oxidized flavoprotein + omega-hydroxy fatty acid ⇌ a reduced flavoprotein + dioxygen + fatty acid anion  (intracellular)
   Genes: BN44_70036

16. (S)-3-Hydroxytetradecanoyl-CoA:NAD+ oxidoreductase, EC 1.1.1.211, 1.1.1.35
   H(+) + NADH(2-) + 3-oxotetradecanoyl-CoA ⇌ (S)-3-hydroxytetradecanoyl-CoA + NAD(+)  (intracellular)
   Genes: BN44_10941

17. (S)-3-Hydroxytetradecanoyl-CoA hydro-lyase, EC 4.2.1.17, 4.2.1.74
   H2O + trans-tetradec-2-enoyl-CoA ⇌ (S)-3-hydroxytetradecanoyl-CoA  (intracellular)
   Genes: BN44_10256 or BN44_10504 or BN44_10692 or BN44_10739 or BN44_10741 or BN44_10941 or BN44_10989 or BN44_110004 or BN44_110042 or BN44_11073 or BN44_11186 or BN44_11187 or BN44_11271 or BN44_11272 or BN44_120181 or BN44_20026 or BN44_40206 or BN44_50472 or BN44_60130 or BN44_60298 or BN44_60535 or BN44_80035

18. (S)-3-Hydroxyhexadecanoyl-CoA:NAD+ oxidoreductase, EC 1.1.1.211, 1.1.1.35
   H(+) + NADH(2-) + 3-oxopalmitoyl-CoA(4-) ⇌ NAD(+) + (S)-3-hydroxypalmitoyl-CoA  (intracellular)
   Genes: BN44_10941

19. (S)-3-Hydroxyhexadecanoyl-CoA hydro-lyase, EC 4.2.1.17, 4.2.1.74
   H2O + (E)-hexadec-2-enoyl-CoA ⇌ (S)-3-hydroxypalmitoyl-CoA  (intracellular)
   Genes: BN44_10256 or BN44_10504 or BN44_10692 or BN44_10739 or BN44_10741 or BN44_10941 or BN44_10989 or BN44_110004 or BN44_110042 or BN44_11073 or BN44_11186 or BN44_11187 or BN44_11271 or BN44_11272 or BN44_120181 or BN44_20026 or BN44_40206 or BN44_50472 or BN44_60130 or BN44_60298 or BN44_60535 or BN44_80035

20. Long-chain-fatty-acid:[acyl-carrier-protein] ligase (AMP-forming), EC 6.2.1.20
   ATP + oleate + holo-[acyl-carrier protein] ⇌ diphosphate(3-) + AMP + acyl-[acyl-carrier protein]  (intracellular)
   Genes: BN44_11511

21. Palmitate:CoA ligase (AMP-forming), EC 6.2.1.12, 6.2.1.3
   diphosphate(3-) + AMP + palmitoyl-CoA ⇌ palmitate + CoA + ATP  (intracellular)
   Genes: BN44_50122

22. cis,cis-3,6-Dodecadienoyl-CoA delta3-cis-delta2-trans-isomerase, EC 5.3.3.8
   trans,cis-Lauro-2,6-dienoyl-CoA ⇌ cis,cis-3,6-Dodecadienoyl-CoA  (intracellular)
   Genes: BN44_10941

23. butanoyl-CoA:acetyl-CoA C-butanoyltransferase, EC 2.3.1.155, 2.3.1.16, 2.3.1.9
   CoA + 3-oxohexanoyl-CoA ⇌ acetyl-CoA(4-) + butanoyl-CoA  (intracellular)
   Genes: BN44_10280 or BN44_10940 or BN44_11000 or BN44_110011 or BN44_110038 or BN44_110048 or BN44_11190 or BN44_11264 or BN44_11488 or BN44_40130

24. Acetyl-CoA:acetyl-CoA C-acetyltransferase, EC 2.3.1.16, 2.3.1.9
   CoA + acetoacetyl-CoA(4-) ⇌ 2 acetyl-CoA(4-)  (intracellular)
   Genes: BN44_10280 or BN44_10940 or BN44_11000 or BN44_110011 or BN44_110038 or BN44_110048 or BN44_11190 or BN44_11264 or BN44_11488 or BN44_40130

25. Glutaryl-CoA:(acceptor) 2,3-oxidoreductase (decarboxylating), EC 1.3.8.6, 1.3.99.7
   H(+) + CO(2) + crotonoyl-CoA(4-) + FADH2 ⇌ 2 H(+) + glutaryl-CoA(5-) + FAD  (intracellular)
   Genes: BN44_10441

Genes: BN44_10941, BN44_10518, BN44_20286, BN44_10256, BN44_10504, BN44_10692, BN44_10739, BN44_10741, BN44_10989, BN44_110004, BN44_110042, BN44_11073, BN44_11186, BN44_11187, BN44_11271, BN44_11272, BN44_120181, BN44_20026, BN44_40206, BN44_50472, BN44_60130, BN44_60298, BN44_60535, BN44_80035, BN44_11511, BN44_10280, BN44_10940, BN44_11000, BN44_110011, BN44_110038, BN44_110048, BN44_11190, BN44_11264, BN44_11488, BN44_40130, BN44_70036, BN44_10831, BN44_40124, BN44_60602, BN44_10441, BN44_50122